Triacylglycerol biosynthesis in Pseudomonas aeruginosa PAO1
Subsystem of reference_database_600 (csiro/PLUM), a genome-scale metabolic model of Pseudomonas aeruginosa PAO1. It holds 8 reactions.
The model file names no subsystems; reactions are grouped by the subsystem or pathway that their identifiers have in BiGG, VMH, KEGG or MetaCyc, so a group may be only a fragment of its pathway.

1. Phospholipid: diacylglycerol acyltransferase (14:0/20:5(5Z,8Z,11Z,14Z,17Z)/16:0)
   1,2-Diacyl-sn-glycerol(14:0/20:5(5Z,8Z,11Z,14Z,17Z)) + Phosphatidylcholine(14:0/16:0) -> 1-14:0-2-lysophosphatidylcholine + Triacylglycerol (14:0/20:5(5Z,8Z,11Z,14Z,17Z)/16:0)  (cytosol)

2. Phospholipid: diacylglycerol acyltransferase (16:1(9Z)/20:5(5Z,8Z,11Z,14Z,17Z)/16:1(9Z))
   1,2-Diacyl-sn-glycerol(16:1(9Z)/20:5(5Z,8Z,11Z,14Z,17Z)) + Phosphatidylethanolamine(18:0/16:1(9Z)) -> 1-Acyl-sn-glycero-3-phosphoethanolamine (n-C18:0) + Triacylglycerol (16:1(9Z)/20:5(5Z,8Z,11Z,14Z,17Z)/16:1(9Z))  (cytosol)

3. Phospholipid: diacylglycerol acyltransferase (18:1(9Z)/20:5(5Z,8Z,11Z,14Z,17Z)/20:5(5Z,8Z,11Z,14Z,17Z))
   1,2-Diacyl-sn-glycerol(18:1(9Z)/20:5(5Z,8Z,11Z,14Z,17Z)) + Phosphatidylcholine(18:0/20:5(5Z,8Z,11Z,14Z,17Z)) -> 1-18:0-2-lysophosphatidylcholine + Triacylglycerol (18:1(9Z)/20:5(5Z,8Z,11Z,14Z,17Z)/20:5(5Z,8Z,11Z,14Z,17Z))  (cytosol)

4. Phospholipid: diacylglycerol acyltransferase (16:1(9Z)/20:5(5Z,8Z,11Z,14Z,17Z)/18:1(9Z))
   Phosphatidylcholine(22:6(4Z,7Z,10Z,13Z,16Z,19Z)/18:1(9Z)) + 1,2-Diacyl-sn-glycerol(16:1(9Z)/20:5(5Z,8Z,11Z,14Z,17Z)) -> Triacylglycerol (16:1(9Z)/20:5(5Z,8Z,11Z,14Z,17Z)/18:1(9Z)) + 1-22:6(4Z,7Z,10Z,13Z,16Z,19Z)-2-lysophosphatidylcholine  (cytosol)

5. Phospholipid: diacylglycerol acyltransferase (14:0/20:5(5Z,8Z,11Z,14Z,17Z)/16:1(9Z))
   Phosphatidylethanolamine(18:1(9Z)/16:1(9Z)) + 1,2-Diacyl-sn-glycerol(14:0/20:5(5Z,8Z,11Z,14Z,17Z)) -> 1-Acyl-sn-glycero-3-phosphoethanolamine (n-C18:1) + Triacylglycerol (14:0/20:5(5Z,8Z,11Z,14Z,17Z)/16:1(9Z))  (cytosol)

6. Phospholipid: diacylglycerol acyltransferase (16:0/20:5(5Z,8Z,11Z,14Z,17Z)/20:5(5Z,8Z,11Z,14Z,17Z))
   1,2-Diacyl-sn-glycerol(16:0/20:5(5Z,8Z,11Z,14Z,17Z)) + Phosphatidylethanolamine(18:0/20:5(5Z,8Z,11Z,14Z,17Z)) -> Triacylglycerol (16:0/20:5(5Z,8Z,11Z,14Z,17Z)/20:5(5Z,8Z,11Z,14Z,17Z)) + 1-Acyl-sn-glycero-3-phosphoethanolamine (n-C18:0)  (cytosol)

7. Phospholipid: diacylglycerol acyltransferase (16:1(9Z)/16:1(9Z)/16:1(9Z))
   Phosphatidylethanolamine (dihexadec-9enoyl, n-C16:1) + 1,2-Diacyl-sn-glycerol (dihexadec-9-enoyl, n-C16:1) -> 1-Acyl-sn-glycero-3-phosphoethanolamine (n-C16:1) + Triacylglycerol (16:1(9Z)/16:1(9Z)/16:1(9Z))  (cytosol)

8. Phospholipid: diacylglycerol acyltransferase (16:1(9Z)/16:1(9Z)/18:3(6Z,9Z,12Z))
   Phosphatidylethanolamine(16:0/18:3(6Z,9Z,12Z)) + 1,2-Diacyl-sn-glycerol (dihexadec-9-enoyl, n-C16:1) -> 1-Acyl-sn-glycero-3-phosphoethanolamine (n-C16:0) + Triacylglycerol (16:1(9Z)/16:1(9Z)/18:3(6Z,9Z,12Z))  (cytosol)